One subsystem of Path2Models BMID000000140686, a genome-scale metabolic model of Arcobacter sp. L: 8 reactions and 6 genes.
The model assigns no subsystems; reactions are grouped by the KEGG pathway of their KEGG reaction, so a group may be only a fragment of its pathway. Arrows are two-way because the pipeline did not curate directions.

1. R07765, EC 1.3.1.93
   H(+) + NADH(2-) + (2E)-Octadecenoyl-[acp] ⇌ Octadecanoyl-[acyl-carrier protein] + NAD(+)  (intracellular)
   Genes: ABLL_2606

2. R07764, EC 4.2.1.134
   H2O + (2E)-Octadecenoyl-[acp] ⇌ 3-Hydroxyoctadecanoyl-[acp]  (intracellular)
   Genes: ABLL_2729

3. R07763, EC 1.1.1.100
   H(+) + 3-Oxostearoyl-[acp] + NADPH ⇌ 3-Hydroxyoctadecanoyl-[acp] + NADP(+)  (intracellular)
   Genes: ABLL_2536

4. R07759, EC 1.1.1.-, 1.1.1.211, 1.1.1.330
   H(+) + 3-oxooctadecanoyl-CoA(4-) + NADPH ⇌ 3-hydroxyoctadecanoyl-CoA(4-) + NADP(+)  (intracellular)
   Genes: ABLL_2536

5. R07762, EC 2.3.1.179, 2.3.1.199, 2.3.1.41
   CO(2) + 3-Oxostearoyl-[acp] + holo-[acyl-carrier protein] ⇌ carboxyacetyl-[acyl-carrier protein] + palmitoyl-[acyl-carrier protein]  (intracellular)
   Genes: ABLL_2538

6. R07951, EC 4.2.1.-
   H2O + (2E,6Z,9Z,12Z,15Z,18Z)-Tetracosahexa-2,6,9,12,15,18-enoyl-CoA ⇌ (6Z,9Z,12Z,15Z,18Z)-3-Hydroxytetracosapenta-6,9,12,15,18-enoyl-CoA  (intracellular)
   Genes: ABLL_1922

7. R07935, EC 4.2.1.-, 4.2.1.74
   H2O + (2E,6Z,9Z,12Z,15Z,18Z,21Z)-Tetracosahepta-2,6,9,12,15,18,21-enoyl- CoA ⇌ (6Z,9Z,12Z,15Z,18Z,21Z)-3-Hydroxytetracosahexa-6,9,12,15,18,21- enoyl-CoA  (intracellular)
   Genes: ABLL_1922

8. Palmitoyl-CoA hydrolase, EC 3.1.2.2, 3.1.2.22
   H2O + palmitoyl-CoA ⇌ H(+) + palmitate + CoA  (intracellular)
   Genes: ABLL_1920

Subsystem: Biosynthesis of unsaturated fatty acids